A KEGG organism pathway
Organism: Nostoc piscinale (Prokaryotes > Bacteria > Cyanobacteriota > Nostoc)
The steps and any description are KEGG's general ones. This genome's genes are matched to them by orthology.
Only part of this genome's gene assignments is listed here.

[Reaction sequence 1]
1. L-Serine => O-Acetyl-L-serine. L-Serine + Acetyl-CoA <=> O-Acetyl-L-serine + CoA (R00586, EC 2.3.1.30). Catalysed by serine O-acetyltransferase: ACX27_07530.
2. O-Acetyl-L-serine + Hydrogen sulfide => L-Cysteine. O-Acetyl-L-serine + Hydrogen sulfide <=> L-Cysteine + Acetate (R00897, EC 2.5.1.47). Catalysed by cysteine synthase: ACX27_10680, ACX27_29890.

[Reaction sequence 2 (genes listed for only part of it)]
1. Oxaloacetate + Acetyl-CoA => Citrate. Citrate + CoA <=> Acetyl-CoA + H2O + Oxaloacetate (R00351, EC 2.3.3.5). Catalysed by 2-methylcitrate synthase: ACX27_03675.
2. Citrate => Isocitrate. Reaction R01325 then R01900 or R01324.
3. Isocitrate => 2-Oxoglutarate. Isocitrate + NADP+ <=> Oxalosuccinate + NADPH + H+ (R01899, EC 1.1.1.42). Catalysed by isocitrate dehydrogenase: ACX27_04830. Then: Oxalosuccinate <=> 2-Oxoglutarate + CO2 (R00268, EC 1.1.1.42). Catalysed by isocitrate dehydrogenase: ACX27_04830. Alternatively: Isocitrate + NADP+ <=> 2-Oxoglutarate + CO2 + NADPH + H+ (R00267, EC 1.1.1.42). Catalysed by isocitrate dehydrogenase: ACX27_04830.

[Further reactions]
(R)-2,3-Dihydroxy-3-methylbutanoate => 3-Methyl-2-oxobutanoic acid. (R)-2,3-Dihydroxy-3-methylbutanoate <=> 3-Methyl-2-oxobutanoic acid + H2O (R04441, EC 4.2.1.9). Catalysed by dihydroxy-acid dehydratase: ACX27_19685.
(R)-2,3-Dihydroxy-3-methylpentanoate => (S)-3-Methyl-2-oxopentanoic acid. (R)-2,3-Dihydroxy-3-methylpentanoate <=> (S)-3-Methyl-2-oxopentanoic acid + H2O (R05070, EC 4.2.1.9). Catalysed by dihydroxy-acid dehydratase: ACX27_19685.
LL-2,6-Diaminoheptanedioate <=> meso-2,6-Diaminoheptanedioate (R02735, EC 5.1.1.7). Catalysed by diaminopimelate epimerase: ACX27_02640, ACX27_18955.
meso-2,6-Diaminoheptanedioate => L-Lysine. meso-2,6-Diaminoheptanedioate <=> L-Lysine + CO2 (R00451, EC 4.1.1.20). Catalysed by diaminopimelate decarboxylase: ACX27_05660.
N-Succinyl-2-L-amino-6-oxoheptanedioate => N-Succinyl-LL-2,6-diaminoheptanedioate. N-Succinyl-LL-2,6-diaminoheptanedioate + 2-Oxoglutarate <=> N-Succinyl-2-L-amino-6-oxoheptanedioate + L-Glutamate (R04475, EC 2.6.1.17). Catalysed by acetylornithine/N-succinyldiaminopimelate aminotransferase: ACX27_07790.
N-Acetyl-L-glutamate 5-phosphate => N-Acetyl-L-glutamate 5-semialdehyde. N-Acetyl-L-glutamate 5-semialdehyde + Orthophosphate + NADP+ <=> N-Acetyl-L-glutamate 5-phosphate + NADPH + H+ (R03443, EC 1.2.1.38). Catalysed by N-acetyl-gamma-glutamyl-phosphate reductase: argC (ACX27_07765).
N-Acetyl-L-glutamate 5-semialdehyde => N-Acetylornithine. N-Acetylornithine + 2-Oxoglutarate <=> N-Acetyl-L-glutamate 5-semialdehyde + L-Glutamate (R02283, EC 2.6.1.11). Catalysed by acetylornithine/N-succinyldiaminopimelate aminotransferase: ACX27_07790.
5-O-(1-Carboxyvinyl)-3-phosphoshikimate => Chorismate. 5-O-(1-Carboxyvinyl)-3-phosphoshikimate <=> Chorismate + Orthophosphate (R01714, EC 4.2.3.5). Catalysed by chorismate synthase: ACX27_19590.
3-Phospho-D-glyceroyl phosphate <=> 3-Phospho-D-glycerate. ATP + 3-Phospho-D-glycerate <=> ADP + 3-Phospho-D-glyceroyl phosphate (R01512, EC 2.7.2.3). Catalysed by phosphoglycerate kinase: pgk (ACX27_00155).
2-Phospho-D-glycerate <=> Phosphoenolpyruvate. 2-Phospho-D-glycerate <=> Phosphoenolpyruvate + H2O (R00658, EC 4.2.1.11). Catalysed by enolase 1/2/3: eno (ACX27_07770).
L-Threonine => 2-Oxobutanoate. L-Threonine <=> 2-Oxobutanoate + Ammonia (R00996, EC 4.3.1.19). Catalysed by threonine dehydratase: ACX27_25465.
1-(2-Carboxyphenylamino)-1-deoxy-D-ribulose 5-phosphate => Indoleglycerol phosphate. 1-(2-Carboxyphenylamino)-1-deoxy-D-ribulose 5-phosphate <=> Indoleglycerol phosphate + CO2 + H2O (R03508, EC 4.1.1.48). Catalysed by indole-3-glycerol phosphate synthase: ACX27_25185, ACX27_27515.
Carbamoyl phosphate + L-Ornithine => L-Citrulline. Carbamoyl phosphate + L-Ornithine <=> Orthophosphate + L-Citrulline (R01398, EC 2.1.3.3). Catalysed by ornithine carbamoyltransferase: ACX27_12475.
D-Erythrose 4-phosphate + D-Fructose 6-phosphate <=> Sedoheptulose 7-phosphate + D-Glyceraldehyde 3-phosphate. Sedoheptulose 7-phosphate + D-Glyceraldehyde 3-phosphate <=> D-Erythrose 4-phosphate + D-Fructose 6-phosphate (R08575, EC 2.2.1.2). Catalysed by transaldolase: ACX27_29575.
O-Phospho-L-homoserine => L-Threonine. O-Phospho-L-homoserine + H2O <=> L-Threonine + Orthophosphate (R01466, EC 4.2.3.1). Catalysed by threonine synthase: ACX27_15470.
D-Fructose 6-phosphate <=> D-Fructose 1,6-bisphosphate. ATP + D-Fructose 6-phosphate <=> ADP + D-Fructose 1,6-bisphosphate (R00756, EC 2.7.1.11). Catalysed by ATP-dependent phosphofructokinase / diphosphate-dependent phosphofructokinase: ACX27_20380.
(R)-2-Methylmalate => 2-Methylmaleate. (R)-2-Methylmalate <=> 2-Methylmaleate + H2O (R03896, EC 4.2.1.35). Catalysed by 3-isopropylmalate/(R)-2-methylmalate dehydratase large subunit: ACX27_03445.
2-Methylmaleate => D-erythro-3-Methylmalate. 2-Methylmaleate + H2O <=> D-erythro-3-Methylmalate (R03898, EC 4.2.1.35). Catalysed by 3-isopropylmalate/(R)-2-methylmalate dehydratase large subunit: ACX27_03445.
3-Phospho-D-glycerate <=> 3-Phosphonooxypyruvate. 3-Phospho-D-glycerate + NAD+ <=> 3-Phosphonooxypyruvate + NADH + H+ (R01513, EC 1.1.1.95). Catalysed by D-3-phosphoglycerate dehydrogenase / 2-oxoglutarate reductase: ACX27_16460.
alpha-Isopropylmalate => (2R,3S)-3-Isopropylmalate. (2R,3S)-3-Isopropylmalate <=> alpha-Isopropylmalate (R10170, EC 4.2.1.33). Catalysed by 3-isopropylmalate/(R)-2-methylmalate dehydratase large subunit: ACX27_03445.
L-Aspartate => L-Asparagine. ATP + L-Aspartate + L-Glutamine + H2O <=> AMP + Diphosphate + L-Asparagine + L-Glutamate (R00578, EC 6.3.5.4). Catalysed by asparagine synthase (glutamine-hydrolysing): ACX27_05940.
Glycine <=> L-Serine. 5,10-Methylenetetrahydrofolate + Glycine + H2O <=> Tetrahydrofolate + L-Serine (R00945, EC 2.1.2.1). Catalysed by glycine hydroxymethyltransferase: glyA (ACX27_02050).
L-Serine => Pyruvate. L-Serine <=> Pyruvate + Ammonia (R00220, EC 4.3.1.19). Catalysed by threonine dehydratase: ACX27_25465.
O-Phospho-L-serine => L-Cysteine. O-Phospho-L-serine + Hydrogen sulfide <=> L-Cysteine + Orthophosphate (R07274, EC 2.5.1.47). Catalysed by cysteine synthase: ACX27_10680, ACX27_29890.
L-Histidinol => L-Histidine. L-Histidinol + 2 NAD+ + H2O <=> L-Histidine + 2 NADH + 2 H+ (R01158, EC 1.1.1.23). Catalysed by histidinol dehydrogenase: ACX27_25445.

This pathway is Biosynthesis of amino acids - Nostoc piscinale.
KEGG pathway npz01230
Class: Pathway map

[Modules complete in this genome]
Lysine biosynthesis, DAP aminotransferase pathway, aspartate => lysine (M00527)
Cysteine biosynthesis, serine => cysteine (M00021)
Tryptophan biosynthesis, chorismate => tryptophan (M00023)
Ornithine biosynthesis, glutamate => ornithine (M00028)
Citrate cycle, first carbon oxidation, oxaloacetate => 2-oxoglutarate (M00010)
Glycolysis, core module involving three-carbon compounds (M00002)
Pentose phosphate pathway, non-oxidative phase, fructose-6P => ribose-5P (M00007)
Leucine biosynthesis, 2-oxoisovalerate => 2-oxoisocaproate (M00432)
